Valine, leucine and isoleucine biosynthesis in Acinetobacter baumannii MDR-ZJ06
Subsystem of Path2Models BMID000000140641, a genome-scale metabolic model of Acinetobacter baumannii MDR-ZJ06. It holds 24 reactions and 16 genes.
The model assigns no subsystems; reactions are grouped by the KEGG pathway of their KEGG reaction, so a group may be only a fragment of its pathway. Arrows are two-way because the pipeline did not curate directions.

1. R03898, EC 4.2.1.35
   H2O + citraconate(2-) ⇌ D-erythro-3-methylmalate(2-)  (intracellular)
   Genes: ABZJ_00456 or ABZJ_00457

2. (2R,3S)-3-methylmalate:NAD+ oxidoreductase, EC 1.1.1.85, 1.1.1.n5
   NADH(2-) + CO(2) + 2-oxobutanoate ⇌ D-erythro-3-methylmalate(2-) + NAD(+)  (intracellular)
   Genes: ABZJ_00459

3. 3-Isopropylmalate:NAD+ oxidoreductase, EC 1.1.1.85
   H(+) + NADH(2-) + (2S)-2-isopropyl-3-oxosuccinate(2-) ⇌ NAD(+) + (2R,3S)-3-isopropylmalate(2-)  (intracellular)
   Genes: ABZJ_00459

4. 3-Isopropylmalate hydro-lyase, EC 4.2.1.33
   (2R,3S)-3-isopropylmalate(2-) ⇌ 2-isopropylmaleate(2-) + H2O  (intracellular)
   Genes: ABZJ_00456 or ABZJ_00457

5. 2-Isopropylmalate hydro-lyase, EC 4.2.1.33
   (2S)-2-isopropylmalate(2-) ⇌ 2-isopropylmaleate(2-) + H2O  (intracellular)
   Genes: ABZJ_00456 or ABZJ_00457

6. L-leucine:NAD+ oxidoreductase (deaminating), EC 1.4.1.9
   H(+) + NADH(2-) + NH4(+) + 4-methyl-2-oxopentanoate ⇌ L-leucine zwitterion + H2O + NAD(+)  (intracellular)
   Genes: ABZJ_03339

7. L-Leucine:2-oxoglutarate aminotransferase, EC 2.6.1.42, 2.6.1.6, 2.6.1.67
   4-methyl-2-oxopentanoate + L-glutamate ⇌ L-leucine zwitterion + 2-oxoglutarate  (intracellular)
   Genes: ABZJ_03339

8. L-Valine:2-oxoglutarate aminotransferase, EC 2.6.1.42, 2.6.1.6
   3-methyl-2-oxobutanoate + L-glutamate ⇌ L-valine zwitterion + 2-oxoglutarate  (intracellular)
   Genes: ABZJ_03339 or ABZJ_01667

9. L-Isoleucine:2-oxoglutarate aminotransferase, EC 2.6.1.42, 2.6.1.67
   2-oxoglutarate + L-isoleucine zwitterion ⇌ (S)-3-methyl-2-oxovalerate + L-glutamate  (intracellular)
   Genes: ABZJ_03339

10. (R)-2,3-Dihydroxy-3-methylpentanoate hydro-lyase, EC 4.2.1.9
   H2O + (S)-3-methyl-2-oxovalerate ⇌ (2R,3R)-2,3-dihydroxy-3-methylpentanoate  (intracellular)
   Genes: ABZJ_02067 or ABZJ_02133 or ABZJ_03845

11. (R)-2,3-Dihydroxy-3-methylpentanoate:NADP+ oxidoreductase (isomerizing), EC 1.1.1.86
   H(+) + (R)-3-hydroxy-3-methyl-2-oxopentanoate + NADPH ⇌ (2R,3R)-2,3-dihydroxy-3-methylpentanoate + NADP(+)  (intracellular)
   Genes: ABZJ_00584

12. (R)-2,3-Dihydroxy-3-methylbutanoate:NADP+ oxidoreductase (isomerizing), EC 1.1.1.86
   H(+) + 3-hydroxy-3-methyl-2-oxobutanoate + NADPH ⇌ NADP(+) + 2,3-dihydroxy-3-methylbutanoate  (intracellular)
   Genes: ABZJ_00584

13. 2,3-Dihydroxy-3-methylbutanoate hydro-lyase, EC 4.2.1.9
   2,3-dihydroxy-3-methylbutanoate ⇌ H2O + 3-methyl-2-oxobutanoate  (intracellular)
   Genes: ABZJ_02067 or ABZJ_02133 or ABZJ_03845

14. acetyl-CoA:3-methyl-2-oxobutanoate C-acetyltransferase (thioester-hydrolysing, carboxymethyl-forming), EC 2.3.3.13, 4.1.3.12
   H2O + acetyl-CoA(4-) + 3-methyl-2-oxobutanoate ⇌ H(+) + CoA + (2S)-2-isopropylmalate(2-)  (intracellular)
   Genes: ABZJ_00514

15. L-Valine:pyruvate aminotransferase, EC 2.6.1.66
   3-methyl-2-oxobutanoate + L-alanine zwitterion ⇌ L-valine zwitterion + pyruvate  (intracellular)
   Genes: ABZJ_01667 or ABZJ_03339

16. pyruvate:2-oxobutanoate acetaldehydetransferase (decarboxylating), EC 2.2.1.6, 4.1.3.18
   H(+) + 2-oxobutanoate + pyruvate ⇌ (S)-2-hydroxy-2-ethyl-3-oxobutanoate + CO(2)  (intracellular)
   Genes: ABZJ_00582 or ABZJ_00583 or ABZJ_01059

17. (S)-2-Aceto-2-hydroxybutanoate:NADP+ oxidoreductase (isomerizing), EC 1.1.1.86, 5.4.99.3
   (S)-2-hydroxy-2-ethyl-3-oxobutanoate ⇌ (R)-3-hydroxy-3-methyl-2-oxopentanoate  (intracellular)
   Genes: ABZJ_00584

18. pyruvate:pyruvate acetaldehydetransferase (decarboxylating), EC 2.2.1.6, 4.1.3.18
   H(+) + 2 pyruvate ⇌ CO(2) + 2-acetyllactate  (intracellular)
   Genes: ABZJ_00582 or ABZJ_00583 or ABZJ_01059

19. 2-Acetolactate methylmutase, EC 1.1.1.86, 5.4.99.3
   3-hydroxy-3-methyl-2-oxobutanoate ⇌ 2-acetyllactate  (intracellular)
   Genes: ABZJ_00584

20. R01652, EC 1.1.1.85
   H(+) + (2S)-2-isopropyl-3-oxosuccinate(2-) ⇌ CO(2) + 4-methyl-2-oxopentanoate  (intracellular)
   Genes: ABZJ_00459

21. L-Valine:NAD+ oxidoreductase(deaminating), EC 1.4.1.23, 1.4.1.9
   H(+) + NADH(2-) + NH4(+) + 3-methyl-2-oxobutanoate ⇌ L-valine zwitterion + H2O + NAD(+)  (intracellular)
   Genes: ABZJ_01667 or ABZJ_03339

22. L-Isoleucine:NAD+ oxidoreductase(deaminating), EC 1.4.1.9
   H2O + L-isoleucine zwitterion + NAD(+) ⇌ H(+) + NADH(2-) + NH4(+) + (S)-3-methyl-2-oxovalerate  (intracellular)
   Genes: ABZJ_03339

23. L-threonine ammonia-lyase (2-oxobutanoate-forming), EC 4.3.1.19
   NH4(+) + 2-oxobutanoate ⇌ L-threonine zwitterion  (intracellular)
   Genes: ABZJ_02209 or ABZJ_02785 or ABZJ_03225

24. (R)-2-Methylmalate hydro-lyase, EC 4.2.1.35
   H2O + citraconate(2-) ⇌ D-citramalate(2-)  (intracellular)
   Genes: ABZJ_00456 or ABZJ_00457

Genes: ABZJ_02209, ABZJ_02785, ABZJ_03225, ABZJ_03339, ABZJ_01667, ABZJ_00456, ABZJ_00457, ABZJ_00459, ABZJ_00584, ABZJ_00514, ABZJ_02067, ABZJ_02133, ABZJ_03845, ABZJ_00582, ABZJ_00583, ABZJ_01059